One subsystem of AGORA 1.03 Bacteroides ovatus SD CMC 3f, a genome-scale metabolic model of Bacteroides ovatus SD CMC 3f: 5 reactions and 6 genes.

1. Methylmalonyl-CoA mutase
   Succinyl-CoA <-> (R)-methylmalonyl-CoA(5-)  (cytosol)
   Genes: 702443.3.peg.5325 and 702443.3.peg.5326

2. methylmalonyl-CoA epimerase, EC 5.1.99.1
   (R)-methylmalonyl-CoA(5-) <-> (S)-methylmalonyl-CoA(5-)  (cytosol)
   Genes: 702443.3.peg.4138

3. 2-Oxobutanoate formate lyase, EC 2.3.1, 2.3.1.54
   2-Oxobutanoate + CoA -> Formate + Propanoyl-CoA  (cytosol)
   Genes: 702443.3.peg.1132

4. Phosphate acetyltransferase, EC 2.3.1.222, 2.3.1.8
   phosphate + Propanoyl-CoA -> CoA + Propanoyl phosphate  (cytosol)
   Genes: 702443.3.peg.2174

5. Propionate kinase, EC 2.7.2.15
   ADP + Propanoyl phosphate <-> ATP + propionate  (cytosol)
   Genes: 702443.3.peg.2175

Genes: 702443.3.peg.4138, 702443.3.peg.5325, 702443.3.peg.5326, 702443.3.peg.1132, 702443.3.peg.2175, 702443.3.peg.2174

Subsystem: Propanoate metabolism